# Carbon metabolism - Piscinibacterium candidicorallinum
KEGG pathway pcaz01200
Organism: Piscinibacterium candidicorallinum (Prokaryotes > Bacteria > Betaproteobacteria > Piscinibacterium)
Derived from the reference map by orthology, which does not show that the pathway is active here.
Only part of this genome's gene assignments is listed here.
Class: Pathway map

Carbon metabolism is the most basic aspect of life. This map presents an overall view of central carbon metabolism, where the number of carbons is shown for each compound denoted by a circle, excluding a cofactor (CoA, CoM, THF, or THMPT) that is replaced by an asterisk. The map contains carbon utilization pathways of glycolysis (map00010), pentose phosphate pathway (map00030), and citrate cycle (map00020), and six known carbon fixation pathways (map00710 and map00720) as well as some pathways of methane metabolism (map00680). The six carbon fixation pathways are: (1) reductive pentose phosphate cycle (Calvin cycle) in plants and cyanobacteria that perform oxygenic photosynthesis, (2) reductive citrate cycle in photosynthetic green sulfur bacteria and some chemolithoautotrophs, (3) 3-hydroxypropionate bi-cycle in photosynthetic green nonsulfur bacteria, two variants of 4-hydroxybutyrate pathways in Crenarchaeota called (4) hydroxypropionate-hydroxybutyrate cycle and (5) dicarboxylate-hydroxybutyrate cycle, and (6) reductive acetyl-CoA pathway in methanogenic bacteria.

Glycolysis (Embden-Meyerhof pathway), glucose => pyruvate (module M00001, complete in this genome):
1. alpha-D-Glucose => alpha-D-Glucose 6-phosphate. ATP + alpha-D-Glucose <=> ADP + alpha-D-Glucose 6-phosphate (R01786, EC 2.7.1.2). Catalysed by glucokinase: ACMDW7_09690, ACMDW7_13200.
2. alpha-D-Glucose 6-phosphate <=> D-Fructose 6-phosphate (R13199, EC 5.3.1.9). Catalysed by glucose-6-phosphate isomerase: pgi (ACMDW7_13190).
3. D-Fructose 6-phosphate => D-Fructose 1,6-bisphosphate. Reaction R00756 or R05805.
4. D-Fructose 1,6-bisphosphate <=> Glycerone phosphate + D-Glyceraldehyde 3-phosphate (R01068, EC 4.1.2.13). Catalysed by fructose-bisphosphate aldolase, class II: fba (ACMDW7_14820).
5. Glycerone phosphate <=> D-Glyceraldehyde 3-phosphate. D-Glyceraldehyde 3-phosphate <=> Glycerone phosphate (R01015, EC 5.3.1.1). Catalysed by triosephosphate isomerase (TIM): tpiA (ACMDW7_10720).
6. D-Glyceraldehyde 3-phosphate <=> 3-Phospho-D-glyceroyl phosphate. D-Glyceraldehyde 3-phosphate + Orthophosphate + NAD+ <=> 3-Phospho-D-glyceroyl phosphate + NADH + H+ (R01061, EC 1.2.1.12). Catalysed by glyceraldehyde 3-phosphate dehydrogenase (phosphorylating): gap (ACMDW7_14835).
7. 3-Phospho-D-glyceroyl phosphate <=> 3-Phospho-D-glycerate. Reaction R01512.
8. 3-Phospho-D-glycerate <=> 2-Phospho-D-glycerate. 2-Phospho-D-glycerate <=> 3-Phospho-D-glycerate (R01518, EC 5.4.2.11). Catalysed by 2,3-bisphosphoglycerate-dependent phosphoglycerate mutase: gpmA (ACMDW7_02590).
9. 2-Phospho-D-glycerate <=> Phosphoenolpyruvate. 2-Phospho-D-glycerate <=> Phosphoenolpyruvate + H2O (R00658, EC 4.2.1.11). Catalysed by enolase 1/2/3: eno (ACMDW7_10580).
10. Phosphoenolpyruvate => Pyruvate. ATP + Pyruvate <=> ADP + Phosphoenolpyruvate (R00200, EC 2.7.1.40). Catalysed by pyruvate kinase: pyk (ACMDW7_14825).

Pentose phosphate pathway, non-oxidative phase, fructose-6P => ribose-5P (module M00007, complete in this genome):
1. D-Fructose 6-phosphate + D-Glyceraldehyde 3-phosphate <=> D-Erythrose 4-phosphate + D-Xylulose 5-phosphate (R01067, EC 2.2.1.1). Catalysed by transketolase: tkt (ACMDW7_14840).
2. D-Erythrose 4-phosphate + D-Fructose 6-phosphate <=> Sedoheptulose 7-phosphate + D-Glyceraldehyde 3-phosphate. Sedoheptulose 7-phosphate + D-Glyceraldehyde 3-phosphate <=> D-Erythrose 4-phosphate + D-Fructose 6-phosphate (R08575, EC 2.2.1.2). Catalysed by transaldolase: tal (ACMDW7_11430).
3. Sedoheptulose 7-phosphate + D-Glyceraldehyde 3-phosphate <=> D-Ribose 5-phosphate + D-Xylulose 5-phosphate (R01641, EC 2.2.1.1). Catalysed by transketolase: tkt.
4. D-Xylulose 5-phosphate <=> D-Ribulose 5-phosphate. D-Ribulose 5-phosphate <=> D-Xylulose 5-phosphate (R01529, EC 5.1.3.1). Catalysed by ribulose-phosphate 3-epimerase: rpe (ACMDW7_15790).
5. D-Ribulose 5-phosphate <=> D-Ribose 5-phosphate. D-Ribose 5-phosphate <=> D-Ribulose 5-phosphate (R01056, EC 5.3.1.6). Catalysed by ribose 5-phosphate isomerase A: rpiA (ACMDW7_09885).

Methylcitrate cycle (module M00982, complete in this genome):
1. Oxaloacetate + Propanoyl-CoA <=> 2-Methylcitrate. 2-Methylcitrate + CoA <=> Propanoyl-CoA + Oxaloacetate + H2O (R00931, EC 2.3.3.5). Catalysed by 2-methylcitrate synthase: prpC (ACMDW7_07275).
2. 2-Methylcitrate => 2-Methyl-trans-aconitate. Reaction R11263.
3. 2-Methyl-trans-aconitate <=> (Z)-But-2-ene-1,2,3-tricarboxylate (R11264, EC 5.3.3.-). Catalysed by 2-methylaconitate isomerase: prpF (ACMDW7_05340).
4. (Z)-But-2-ene-1,2,3-tricarboxylate <=> (2S,3R)-3-Hydroxybutane-1,2,3-tricarboxylate. (2S,3R)-3-Hydroxybutane-1,2,3-tricarboxylate <=> (Z)-But-2-ene-1,2,3-tricarboxylate + H2O (R04425, EC 4.2.1.99). Catalysed by aconitate hydratase A / 2-methylisocitrate dehydratase: acnA (ACMDW7_07255).
5. (2S,3R)-3-Hydroxybutane-1,2,3-tricarboxylate <=> Succinate. (2S,3R)-3-Hydroxybutane-1,2,3-tricarboxylate <=> Pyruvate + Succinate (R00409, EC 4.1.3.30). Catalysed by isocitrate/methylisocitrate lyase: aceA (ACMDW7_07630); methylisocitrate lyase: prpB (ACMDW7_07285).
6. Succinate <=> Fumarate. Quinone + Succinate <=> Hydroquinone + Fumarate (R02164, EC 1.3.5.1). Catalysed by succinate dehydrogenase flavoprotein subunit: sdhA (ACMDW7_07315); succinate dehydrogenase cytochrome b subunit: sdhC (ACMDW7_07305); succinate dehydrogenase membrane anchor subunit: sdhD (ACMDW7_07310).
7. Fumarate <=> (S)-Malate. (S)-Malate <=> Fumarate + H2O (R01082, EC 4.2.1.2). Catalysed by fumarate hydratase, class II: fumC (ACMDW7_01195).
8. (S)-Malate <=> Oxaloacetate. (S)-Malate + NAD+ <=> Oxaloacetate + NADH + H+ (R00342, EC 1.1.1.37). Catalysed by malate dehydrogenase: ACMDW7_07295.

Entner-Doudoroff pathway, glucose-6P => glyceraldehyde-3P + pyruvate (module M00008, complete in this genome):
1. beta-D-Glucose 6-phosphate => D-Glucono-1,5-lactone 6-phosphate. beta-D-Glucose 6-phosphate + NADP+ <=> D-Glucono-1,5-lactone 6-phosphate + NADPH + H+ (R02736, EC 1.1.1.363, 1.1.1.49). Catalysed by glucose-6-phosphate 1-dehydrogenase: zwf (ACMDW7_13280).
2. D-Glucono-1,5-lactone 6-phosphate => 6-Phospho-D-gluconate. D-Glucono-1,5-lactone 6-phosphate + H2O <=> 6-Phospho-D-gluconate (R02035, EC 3.1.1.31). Catalysed by 6-phosphogluconolactonase: pgl (ACMDW7_13275).
3. 6-Phospho-D-gluconate => 2-Dehydro-3-deoxy-6-phospho-D-gluconate. 6-Phospho-D-gluconate <=> 2-Dehydro-3-deoxy-6-phospho-D-gluconate + H2O (R02036, EC 4.2.1.12). Catalysed by phosphogluconate dehydratase: edd (ACMDW7_13285).
4. 2-Dehydro-3-deoxy-6-phospho-D-gluconate <=> D-Glyceraldehyde 3-phosphate + Pyruvate (R05605, EC 4.1.2.14). Catalysed by 2-dehydro-3-deoxyphosphogluconate aldolase / (4S)-4-hydroxy-2-oxoglutarate aldolase: eda (ACMDW7_13195).

Glycine cleavage system (module M00621, complete in this genome):
1. Glycine + Lipoylprotein <=> [Protein]-S8-aminomethyldihydrolipoyllysine + CO2 (R03425, EC 1.4.4.2). Catalysed by glycine cleavage system P protein (glycine dehydrogenase): gcvP (ACMDW7_13750).
2. [Protein]-S8-aminomethyldihydrolipoyllysine + Tetrahydrofolate <=> Dihydrolipoylprotein + 5,10-Methylenetetrahydrofolate + Ammonia (R04125, EC 2.1.2.10). Catalysed by glycine cleavage system T protein (aminomethyltransferase): gcvT (ACMDW7_13760).
3. Dihydrolipoylprotein => Lipoylprotein. Dihydrolipoylprotein + NAD+ <=> Lipoylprotein + NADH + H+ (R03815, EC 1.8.1.4). Catalysed by dihydrolipoyl dehydrogenase: lpdA (ACMDW7_07345), lpdA (ACMDW7_09900).
4. From the substrate of step 2: Glycine + Tetrahydrofolate => Ammonia + 5,10-Methylenetetrahydrofolate. Glycine + Tetrahydrofolate + NAD+ <=> 5,10-Methylenetetrahydrofolate + Ammonia + CO2 + NADH + H+ (R01221, EC 1.4.1.27). Catalysed by glycine cleavage system P protein (glycine dehydrogenase): gcvP; dihydrolipoyl dehydrogenase: lpdA; glycine cleavage system T protein (aminomethyltransferase): gcvT; glycine cleavage system H protein: gcvH (ACMDW7_13755).

Glyoxylate cycle (module M00012, complete in this genome):
1. Acetyl-CoA + Oxaloacetate <=> Citrate. Citrate + CoA <=> Acetyl-CoA + H2O + Oxaloacetate (R00351, EC 2.3.3.1, 2.3.3.5). Catalysed by citrate synthase: gltA (ACMDW7_07330); 2-methylcitrate synthase: prpC.
2. Citrate => cis-Aconitate. Citrate <=> cis-Aconitate + H2O (R01325, EC 4.2.1.3). Catalysed by aconitate hydratase A / 2-methylisocitrate dehydratase: acnA.
3. cis-Aconitate => Isocitrate. Isocitrate <=> cis-Aconitate + H2O (R01900, EC 4.2.1.3). Catalysed by aconitate hydratase A / 2-methylisocitrate dehydratase: acnA.
4. Isocitrate => Glyoxylate. Isocitrate <=> Succinate + Glyoxylate (R00479, EC 4.1.3.1). Catalysed by isocitrate/methylisocitrate lyase: aceA.
5. Acetyl-CoA + Glyoxylate => (S)-Malate. Reaction R00472 or R00473 then R10612.
6. (S)-Malate <=> Oxaloacetate. Reaction R00342 (ACMDW7_07295), as in step 8 of module M00982.

Citrate cycle (TCA cycle, Krebs cycle) (module M00009, partly present):
1. Acetyl-CoA + Oxaloacetate <=> Citrate. Reaction R00351 (gltA, prpC), as in step 1 of module M00012.
2. Citrate => Isocitrate. Reaction R01325 (acnA), as in step 2 of module M00012. Then: Reaction R01900 (acnA), as in step 3 of module M00012. Alternatively: Citrate <=> Isocitrate (R01324, EC 4.2.1.3). Catalysed by aconitate hydratase A / 2-methylisocitrate dehydratase: acnA.
3. Isocitrate => 2-Oxoglutarate. Reaction R01899 then R00268 or R00267 or R00709.
4. 2-Oxoglutarate + Enzyme N6-(lipoyl)lysine => [Dihydrolipoyllysine-residue succinyltransferase] S-succinyldihydrolipoyllysine. Reaction R00621 then R03316 or R01700.
5. [Dihydrolipoyllysine-residue succinyltransferase] S-succinyldihydrolipoyllysine => Succinyl-CoA + Enzyme N6-(dihydrolipoyl)lysine. Succinyl-CoA + Enzyme N6-(dihydrolipoyl)lysine <=> CoA + [Dihydrolipoyllysine-residue succinyltransferase] S-succinyldihydrolipoyllysine (R02570, EC 2.3.1.61). Catalysed by 2-oxoglutarate dehydrogenase E2 component (dihydrolipoamide succinyltransferase): odhB (ACMDW7_07340).
6. Enzyme N6-(dihydrolipoyl)lysine => Enzyme N6-(lipoyl)lysine. Enzyme N6-(dihydrolipoyl)lysine + NAD+ <=> Enzyme N6-(lipoyl)lysine + NADH + H+ (R07618, EC 1.8.1.4). Catalysed by dihydrolipoyl dehydrogenase: lpdA.
7. Succinyl-CoA <=> Succinate. ATP + Succinate + CoA <=> ADP + Orthophosphate + Succinyl-CoA (R00405, EC 6.2.1.5). Catalysed by succinyl-CoA synthetase alpha subunit: sucD (ACMDW7_12170); succinyl-CoA synthetase beta subunit: sucC (ACMDW7_12175).
8. Succinate <=> Fumarate. Reaction R02164 (sdhA, sdhC, sdhD), as in step 6 of module M00982.
9. Fumarate <=> (S)-Malate. Reaction R01082 (fumC), as in step 7 of module M00982.
10. (S)-Malate <=> Oxaloacetate. Reaction R00342 (ACMDW7_07295), as in step 8 of module M00982.

Serine biosynthesis, glycerate-3P => serine (module M00020, partly present):
1. 3-Phospho-D-glycerate => 3-Phosphonooxypyruvate. Reaction R01513.
2. 3-Phosphonooxypyruvate => O-Phospho-L-serine. O-Phospho-L-serine + 2-Oxoglutarate <=> 3-Phosphonooxypyruvate + L-Glutamate (R04173, EC 2.6.1.52). Catalysed by phosphoserine aminotransferase: serC (ACMDW7_10845).
3. O-Phospho-L-serine => L-Serine. O-Phospho-L-serine + H2O <=> L-Serine + Orthophosphate (R00582, EC 3.1.3.3). Catalysed by phosphoserine phosphatase: serB (ACMDW7_08805).

C4-dicarboxylic acid cycle, NADP - malic enzyme type (module M00172, partly present):
1. Phosphoenolpyruvate => Oxaloacetate. Orthophosphate + Oxaloacetate <=> H2O + Phosphoenolpyruvate + CO2 (R00345, EC 4.1.1.31). Catalysed by phosphoenolpyruvate carboxylase: ppc (ACMDW7_10455).
2. Oxaloacetate <=> (S)-Malate. Reaction R00343.
3. (S)-Malate <=> Pyruvate + CO2. (S)-Malate + NADP+ <=> Pyruvate + CO2 + NADPH + H+ (R00216, EC 1.1.1.40). Catalysed by malate dehydrogenase (oxaloacetate-decarboxylating)(NADP+): ACMDW7_14220.
4. Pyruvate => Phosphoenolpyruvate. Reaction R00206.

Further reactions:
* Acetyl-CoA => Malonyl-CoA. ATP + Acetyl-CoA + HCO3- <=> ADP + Orthophosphate + Malonyl-CoA (R00742, EC 6.4.1.2). Catalysed by acetyl-CoA carboxylase, biotin carboxylase subunit: accC (ACMDW7_04080); acetyl-CoA carboxylase carboxyl transferase subunit beta: accD (ACMDW7_11110); acetyl-CoA carboxylase biotin carboxyl carrier protein: accB (ACMDW7_04085).
* (S)-3-Hydroxybutanoyl-CoA <=> Acetoacetyl-CoA. (S)-3-Hydroxybutanoyl-CoA + NAD+ <=> Acetoacetyl-CoA + NADH + H+ (R01975, EC 1.1.1.35). Catalysed by 3-hydroxyacyl-CoA dehydrogenase: ACMDW7_15615.
* D-Erythrose 4-phosphate + Glycerone phosphate => Sedoheptulose 1,7-bisphosphate. Sedoheptulose 1,7-bisphosphate <=> Glycerone phosphate + D-Erythrose 4-phosphate (R01829, EC 4.1.2.13). Catalysed by fructose-bisphosphate aldolase, class II: fba.
* Glycine => L-Serine. 5,10-Methylenetetrahydrofolate + Glycine + H2O <=> Tetrahydrofolate + L-Serine (R00945, EC 2.1.2.1). Catalysed by glycine hydroxymethyltransferase: glyA (ACMDW7_14420).
* beta-D-Glucose 6-phosphate => D-Glucono-1,5-lactone 6-phosphate. beta-D-Glucose 6-phosphate + NAD+ <=> D-Glucono-1,5-lactone 6-phosphate + NADH + H+ (R10907, EC 1.1.1.363). Catalysed by glucose-6-phosphate 1-dehydrogenase: zwf.
* Acetate => Acetyl-CoA. ATP + Acetate + CoA <=> AMP + Diphosphate + Acetyl-CoA (R00235, EC 6.2.1.1). Catalysed by acetyl-CoA synthetase: ACMDW7_10335, acs (ACMDW7_10880).
* 10-Formyltetrahydrofolate => 5,10-Methenyltetrahydrofolate. 5,10-Methenyltetrahydrofolate + H2O <=> 10-Formyltetrahydrofolate + H+ (R01655, EC 3.5.4.9). Catalysed by methylenetetrahydrofolate dehydrogenase (NADP+) / methenyltetrahydrofolate cyclohydrolase: folD (ACMDW7_09930).
* 5,10-Methenyltetrahydrofolate => 5,10-Methylenetetrahydrofolate. 5,10-Methylenetetrahydrofolate + NADP+ <=> 5,10-Methenyltetrahydrofolate + NADPH (R01220, EC 1.5.1.5). Catalysed by methylenetetrahydrofolate dehydrogenase (NADP+) / methenyltetrahydrofolate cyclohydrolase: folD.
* 5,10-Methylenetetrahydrofolate => 5-Methyltetrahydrofolate. 5-Methyltetrahydrofolate + NAD+ <=> 5,10-Methylenetetrahydrofolate + NADH + H+ (R07168, EC 1.5.1.54). Catalysed by methylenetetrahydrofolate reductase (NADH): metF (ACMDW7_01885).
* Propanoyl-CoA => Propenoyl-CoA. Electron-transferring flavoprotein + Propanoyl-CoA <=> Reduced electron-transferring flavoprotein + Propenoyl-CoA (R04432, EC 1.3.8.1). Catalysed by butyryl-CoA dehydrogenase: ACMDW7_17055.
* L-Serine => O-Acetyl-L-serine. L-Serine + Acetyl-CoA <=> O-Acetyl-L-serine + CoA (R00586, EC 2.3.1.30). Catalysed by serine O-acetyltransferase: cysE (ACMDW7_10245).
* Pyruvate => Acetyl-CoA. Pyruvate + CoA + NAD+ <=> Acetyl-CoA + CO2 + NADH + H+ (R00209, EC 1.2.1.104). Catalysed by pyruvate dehydrogenase E1 component: mdeB (ACMDW7_04775), aceE (ACMDW7_09915); dihydrolipoyl dehydrogenase: lpdA; pyruvate dehydrogenase E2 component (dihydrolipoyllysine-residue acetyltransferase): aceF (ACMDW7_09910).
* Butanoyl-CoA => Crotonoyl-CoA. Butanoyl-CoA + FAD <=> FADH2 + Crotonoyl-CoA (R01175, EC 1.3.8.1). Catalysed by butyryl-CoA dehydrogenase: ACMDW7_17055.
* 2-Oxoglutarate => Succinyl-CoA. 2-Oxoglutarate + CoA + NAD+ <=> Succinyl-CoA + CO2 + NADH + H+ (R08549, EC 1.2.1.105). Catalysed by dihydrolipoyl dehydrogenase: lpdA; 2-oxoglutarate dehydrogenase E2 component (dihydrolipoamide succinyltransferase): odhB.
* alpha-D-Glucose 6-phosphate <=> beta-D-Fructose 6-phosphate (R02740, EC 5.3.1.9). Catalysed by glucose-6-phosphate isomerase: pgi.

Modules complete in this genome:
* Cysteine biosynthesis, serine => cysteine (M00021)
* Citrate cycle, first carbon oxidation, oxaloacetate => 2-oxoglutarate (M00010)
* Citrate cycle, second carbon oxidation, 2-oxoglutarate => oxaloacetate (M00011)
* Glyoxylate cycle (M00012)
* Glycolysis, core module involving three-carbon compounds (M00002)
* Glycolysis (Embden-Meyerhof pathway), glucose => pyruvate (M00001)
* Pentose phosphate pathway, non-oxidative phase, fructose-6P => ribose-5P (M00007)
* Entner-Doudoroff pathway, glucose-6P => glyceraldehyde-3P + pyruvate (M00008)
* Glycine cleavage system (M00621)
* CAM (Crassulacean acid metabolism), dark (M00168)
* Pyruvate oxidation, pyruvate => acetyl-CoA (M00307)
* Methylcitrate cycle (M00982)
